Starch and sucrose metabolism in Rhodobacter sphaeroides (strain KD131 / KCTC 12085)
Subsystem of Path2Models BMID000000140244, a genome-scale metabolic model of Rhodobacter sphaeroides (strain KD131 / KCTC 12085). It holds 30 reactions and 39 genes.
The model assigns no subsystems; reactions are grouped by the KEGG pathway of their KEGG reaction, so a group may be only a fragment of its pathway. Arrows are two-way because the pipeline did not curate directions.

1. alpha-D-Glucose 6-phosphate ketol-isomerase (MNXR35757_i), EC 5.3.1.9
   beta-D-fructofuranose 6-phosphate(2-) <=> alpha-D-glucose 6-phosphate(2-)  (intracellular)
   Genes: RSKD131_1059 or MetaCyc_GH1P_1068_MONOMER

2. alpha-D-Glucose 1-phosphate 1,6-phosphomutase (MNXR34277_i), EC 5.4.2.10, 5.4.2.2, 5.4.2.5, 5.4.2.6, 5.4.2.8
   alpha-D-glucose 6-phosphate(2-) <=> alpha-D-glucose 1-phosphate(2-)  (intracellular)
   Genes: RSKD131_1199 or MetaCyc_GH1P_1212_MONOMER

3. UTP:alpha-D-glucose-1-phosphate uridylyltransferase (MNXR37123_i), EC 2.7.7.9
   H(+) + diphosphate(3-) + UDP-D-glucose(2-) <=> H(+) + UTP (3-) + alpha-D-glucose 1-phosphate(2-)  (intracellular)
   Genes: RSKD131_0878 or RSKD131_2555 or MetaCyc_GH1P_886_MONOMER or MetaCyc_GH1P_2588_MONOMER

4. UDP-glucose glucophosphohydrolase (MNXR39729_i), EC 3.6.1.45, 3.6.1.8, 3.6.1.9
   H2O + UDP-D-glucose(2-) <=> 2 H(+) + UMP(2-) + alpha-D-glucose 1-phosphate(2-)  (intracellular)
   Genes: RSKD131_1229

5. CTP:alpha-D-glucose-1-phosphate cytidylyltransferase (MNXR33817_i), EC 2.7.7.33
   H(+) + diphosphate(3-) + CDP-D-glucose(2-) <=> H(+) + CTP(3-) + alpha-D-glucose 1-phosphate(2-)  (intracellular)
   Genes: RSKD131_2932 or MetaCyc_GH1P_2973_MONOMER

6. ATP:alpha-D-glucose-1-phosphate adenylyltransferase (MNXR33815_i), EC 2.7.7.27
   H(+) + ATP + alpha-D-glucose 1-phosphate(2-) <=> diphosphate(3-) + ADP-D-glucose  (intracellular)
   Genes: RSKD131_0545 or RSKD131_1202 or MetaCyc_GH1P_551_MONOMER or MetaCyc_GH1P_1215_MONOMER

7. ADP-glucose:1,4-alpha-D-glucan 4-alpha-D-glucosyltransferase (MNXR59368_i), EC 2.4.1.21
   linear maltodextrin + ADP <=> ADP-D-glucose + linear maltodextrin  (intracellular)
   Genes: RSKD131_1201

8. 1,4-alpha-D-Glucan:1,4-alpha-D-glucan 6-alpha-D-(1,4-alpha-D-glucano)-transferase (MNXR59322_i), EC 2.4.1.18
   linear maltodextrin <=> starch  (intracellular)
   Genes: RSKD131_0762

9. 1,4-alpha-D-Glucan glucanohydrolase (MNXR14946_i), EC 3.2.1.1
   starch <=> starch + H2O  (intracellular)
   Genes: RSKD131_0761

10. 1,4-alpha-D-Glucan:orthophosphate alpha-D-glucosyltransferase (MNXR59323_i), EC 2.4.1.1
   linear maltodextrin + alpha-D-glucose 1-phosphate(2-) <=> starch + phosphate  (intracellular)
   Genes: RSKD131_1204

11. R09995 (MNXR61295_i)
   alpha,alpha-trehalose <=> starch  (intracellular)
   Genes: RSKD131_0544 or RSKD131_0763 or RSKD131_0766 or RSKD131_1200

12. 1,4-alpha-D-Glucan:1,4-alpha-D-glucan 4-alpha-D-glycosyltransferase (MNXR59801_i), EC 2.4.1.25
   maltose <=> D-glucopyranose + linear maltodextrin  (intracellular)
   Genes: RSKD131_0765 or RSKD131_2770

13. alpha-maltose 1-phosphate:(1->4)-alpha-D-glucan 4-alpha-D-maltosyltransferase (MNXR61294_i), EC 2.4.99.16
   linear maltodextrin + phosphate <=> alpha-maltose 1-phosphate + linear maltodextrin  (intracellular)
   Genes: RSKD131_0760

14. ADP-glucose: D-glucose 1-alpha-D-glucosyltransferase (MNXR8749_i), EC 2.4.1.245
   H(+) + alpha,alpha-trehalose + ADP <=> D-glucopyranose + ADP-D-glucose  (intracellular)
   Genes: MetaCyc_GH1P_769_MONOMER

15. ATP:alpha-D-glucose 6-phosphotransferase (MNXR14890_i), EC 2.7.1.1, 2.7.1.2
   H(+) + alpha-D-glucose 6-phosphate(2-) + ADP <=> ATP + alpha-D-glucose  (intracellular)
   Genes: RSKD131_1191

16. sucrose alpha-glucohydrolase (MNXR11052_i), EC 3.2.1.20, 3.2.1.21, 3.2.1.22, 3.2.1.26, 3.2.1.48
   sucrose + H2O <=> beta-D-fructofuranose + alpha-D-glucose  (intracellular)
   Genes: RSKD131_2770

17. D-Glucoside glucohydrolase (MNXR59493_i), EC 3.2.1.21
   H2O + D-glucoside <=> a primary alcohol + alpha-D-glucose  (intracellular)
   Genes: RSKD131_1190

18. maltose glucohydrolase (MNXR14508_i), EC 3.2.1.20
   maltose + H2O <=> 2 alpha-D-glucose  (intracellular)
   Genes: RSKD131_2770 or RSKD131_0765

19. alpha-D-Glucose 6-phosphate phosphohydrolase (MNXR14892_i), EC 3.1.3.9
   H2O + alpha-D-glucose 6-phosphate(2-) <=> phosphate + alpha-D-glucose  (intracellular)
   Genes: RSKD131_1191

20. ATP:D-fructose 6-phosphotransferase (MNXR35952_i), EC 2.7.1.1, 2.7.1.4
   H(+) + ADP + beta-D-fructofuranose 6-phosphate(2-) <=> beta-D-fructofuranose + ATP  (intracellular)
   Genes: RSKD131_0575

21. UDPglucose:D-glucose-6-phosphate 1-alpha-D-glucosyltransferase (MNXR59394_i), EC 2.4.1.15
   H(+) + UDP + alpha,alpha-trehalose 6-phosphate(2-) <=> alpha-D-glucose 6-phosphate(2-) + UDP-D-glucose(2-)  (intracellular)
   Genes: RSKD131_2339 or MetaCyc_GH1P_2369_MONOMER

22. UDP-glucose:NAD+ 6-oxidoreductase (MNXR24865_i), EC 1.1.1.22
   H2O + UDP-D-glucose(2-) + 2 NAD(+) <=> 3 H(+) + 2 NADH(2-) + UDP-alpha-D-glucuronate(3-)  (intracellular)
   Genes: RSKD131_2010 or MetaCyc_GH1P_2036_MONOMER

23. UDP-glucuronate 4-epimerase (MNXR5459_i), EC 5.1.3.6
   UDP-alpha-D-galacturonate <=> UDP-alpha-D-glucuronate(3-)  (intracellular)
   Genes: RSKD131_4531

24. UDP-glucose:glycogen 4-alpha-D-glucosyltransferase (MNXR59419_i), EC 2.4.1.12
   UDP + Cellulose <=> UDP-D-glucose(2-) + Cellulose  (intracellular)
   Genes: RSKD131_1662

25. 1,4-beta-D-Glucan glucohydrolase (MNXR35780_i), EC 3.2.1.21
   H2O + Cellulose <=> beta-D-glucose + Cellulose  (intracellular)
   Genes: RSKD131_1190

26. cellobiose glucohydrolase (MNXR14507_i), EC 3.2.1.21
   H2O + cellobiose <=> 2 beta-D-glucose  (intracellular)
   Genes: RSKD131_1190

27. 1,4-(1,3;1,4)-beta-D-Glucan 4-glucanohydrolase (MNXR35779_i), EC 3.2.1.4, 3.2.1.91
   H2O + Cellulose <=> cellobiose + Cellulose  (intracellular)
   Genes: RSKD131_1660

28. Trehalose-6-phosphate phosphohydrolase (MNXR5121_i), EC 3.1.3.12
   H2O + alpha,alpha-trehalose 6-phosphate(2-) <=> alpha,alpha-trehalose + phosphate  (intracellular)
   Genes: RSKD131_2340 or MetaCyc_GH1P_2370_MONOMER

29. Maltose alpha-D-glucosylmutase (MNXR3648_i), EC 5.4.99.16, 5.4.99.6
   alpha,alpha-trehalose <=> maltose  (intracellular)
   Genes: RSKD131_0761

30. beta-D-Glucose 1-phosphate 1,6-phosphomutase (MNXR6562_i), EC 5.4.2.6
   beta-D-glucose 1-phosphate(2-) <=> beta-D-glucose 6-phosphate(2-)  (intracellular)

Genes: RSKD131_1059, MetaCyc_GH1P_1068_MONOMER, RSKD131_1199, MetaCyc_GH1P_1212_MONOMER, RSKD131_1191, RSKD131_0878, RSKD131_2555, MetaCyc_GH1P_886_MONOMER, MetaCyc_GH1P_2588_MONOMER, RSKD131_2010, MetaCyc_GH1P_2036_MONOMER, RSKD131_0575, RSKD131_1229, RSKD131_1190, RSKD131_2770, RSKD131_1660, RSKD131_1662, RSKD131_2932, MetaCyc_GH1P_2973_MONOMER, RSKD131_4531, RSKD131_2339, MetaCyc_GH1P_2369_MONOMER, RSKD131_0545, RSKD131_1202, MetaCyc_GH1P_551_MONOMER, MetaCyc_GH1P_1215_MONOMER, RSKD131_0762, RSKD131_2340, MetaCyc_GH1P_2370_MONOMER, RSKD131_0761, RSKD131_0765, RSKD131_1204, RSKD131_1201, RSKD131_0760, RSKD131_0544, RSKD131_0763, RSKD131_0766, RSKD131_1200, MetaCyc_GH1P_769_MONOMER